A KEGG organism pathway
Organism: Dolichospermum sp. DL01 (Prokaryotes > Bacteria > Cyanobacteriota > Dolichospermum)
Projected from a reference pathway through KEGG orthologs, so not all of it need apply to this organism.
Only part of this genome's gene assignments is listed here.

[Reaction sequence 1]
1) Dimethylallyl diphosphate + Isopentenyl diphosphate => Geranyl diphosphate. Dimethylallyl diphosphate + Isopentenyl diphosphate <=> Diphosphate + Geranyl diphosphate (R01658, EC 2.5.1.1). Catalysed by geranylgeranyl diphosphate synthase, type II: HEQ26_04570.
2) Geranyl diphosphate + Isopentenyl diphosphate => trans,trans-Farnesyl diphosphate. Geranyl diphosphate + Isopentenyl diphosphate <=> Diphosphate + trans,trans-Farnesyl diphosphate (R02003, EC 2.5.1.10). Catalysed by geranylgeranyl diphosphate synthase, type II: HEQ26_04570.
3) trans,trans-Farnesyl diphosphate + Isopentenyl diphosphate => Geranylgeranyl diphosphate. trans,trans-Farnesyl diphosphate + Isopentenyl diphosphate <=> Diphosphate + Geranylgeranyl diphosphate (R02061, EC 2.5.1.29). Catalysed by geranylgeranyl diphosphate synthase, type II: HEQ26_04570.

[Further reactions]
  4-(Cytidine 5'-diphospho)-2-C-methyl-D-erythritol => 2-Phospho-4-(cytidine 5'-diphospho)-2-C-methyl-D-erythritol. 4-(Cytidine 5'-diphospho)-2-C-methyl-D-erythritol + ATP <=> 2-Phospho-4-(cytidine 5'-diphospho)-2-C-methyl-D-erythritol + ADP (R05634, EC 2.7.1.148). Catalysed by 4-diphosphocytidyl-2-C-methyl-D-erythritol kinase: HEQ26_14605.
  2-C-Methyl-D-erythritol 2,4-cyclodiphosphate => 1-Hydroxy-2-methyl-2-butenyl 4-diphosphate. 2-C-Methyl-D-erythritol 2,4-cyclodiphosphate + 2 Reduced ferredoxin <=> 1-Hydroxy-2-methyl-2-butenyl 4-diphosphate + H2O + 2 Oxidized ferredoxin (R08689, EC 1.17.7.1). Catalysed by (E)-4-hydroxy-3-methylbut-2-enyl-diphosphate synthase: ispG (HEQ26_12075).
  2-C-Methyl-D-erythritol 2,4-cyclodiphosphate => 1-Hydroxy-2-methyl-2-butenyl 4-diphosphate. 1-Hydroxy-2-methyl-2-butenyl 4-diphosphate + H2O + Oxidized flavodoxin <=> 2-C-Methyl-D-erythritol 2,4-cyclodiphosphate + Reduced flavodoxin (R10859, EC 1.17.7.3). Catalysed by (E)-4-hydroxy-3-methylbut-2-enyl-diphosphate synthase: ispG.
  Geranyl diphosphate => all-trans-Nonaprenyl diphosphate. Geranyl diphosphate + 7 Isopentenyl diphosphate <=> all-trans-Nonaprenyl diphosphate + 7 Diphosphate (R09250, EC 2.5.1.84). Catalysed by all-trans-nonaprenyl-diphosphate synthase: sds (HEQ26_20645).
  trans,trans-Farnesyl diphosphate => di-trans,poly-cis-Undecaprenyl diphosphate. trans,trans-Farnesyl diphosphate + 8 Isopentenyl diphosphate <=> di-trans,poly-cis-Undecaprenyl diphosphate + 8 Diphosphate (R06447, EC 2.5.1.31). Catalysed by undecaprenyl diphosphate synthase: HEQ26_02690.
  Geranylgeranyl diphosphate => Phytyl diphosphate. Geranylgeranyl diphosphate + 3 H+ + 3 NADPH <=> Phytyl diphosphate + 3 NADP+ (R02063, EC 1.3.1.83). Catalysed by geranylgeranyl diphosphate/geranylgeranyl-bacteriochlorophyllide a reductase: chlP (HEQ26_02025).
  Geranylgeranyl diphosphate => all-trans-Nonaprenyl diphosphate. Geranylgeranyl diphosphate + 5 Isopentenyl diphosphate <=> all-trans-Nonaprenyl diphosphate + 5 Diphosphate (R09251, EC 2.5.1.85). Catalysed by all-trans-nonaprenyl-diphosphate synthase: sds.

Name of this pathway: Terpenoid backbone biosynthesis - Dolichospermum sp. DL01
KEGG pathway doc00900
Class: Metabolism > Metabolism of terpenoids and polyketides

[Modules complete in this genome]
  C5 isoprenoid biosynthesis, non-mevalonate pathway (M00096)
